One subsystem of HOT1A3_2OrMore_nogap_model_SEED_model (wosnat/HOT1A3-model), a genome-scale metabolic model of an organism or community that the file does not name: 82 reactions and 72 genes.
The model file names no subsystems; reactions are grouped by the subsystem or pathway that their identifiers have in BiGG, VMH, KEGG or MetaCyc, so a group may be only a fragment of its pathway.

reaction | equation | compartment | EC | gene rule | PMID
ATP phosphohydrolase (protein-secreting) | H2O + ATP -> ADP + Phosphate + H+ | cytosol_0 | 3.6.1.15, 3.6.1.3, 3.6.1.5 | ACZ81_RS00805 or ACZ81_RS00780 or ACZ81_RS02280 or ACZ81_RS18095 or ACZ81_RS04515 or ACZ81_RS00350 or ACZ81_RS18375 or ACZ81_RS00560 or ACZ81_RS06405 or ACZ81_RS06400 or ACZ81_RS03565 | -
XTP pyrophosphohydrolase | H2O + XTP -> PPi + 2 H+ + XMP | cytosol_0 | 3.6.1.-, 3.6.1.19, 3.6.1.66 | ACZ81_RS04510 | -
Xanthosine-5'-phosphate:L-glutamine amido-ligase (AMP-forming) | H2O + ATP + L-Glutamine + XMP -> PPi + AMP + L-Glutamate + 3 H+ + GMP | cytosol_0 | 6.3.5.2 | ACZ81_RS13425 | -
Guanosine 5'-monophosphate phosphohydrolase | H2O + GMP -> Phosphate + Guanosine | cytosol_0 | 3.1.3.5 | ACZ81_RS03135 or ACZ81_RS19360 | -
guanosine phosphate alpha D ribosyltransferase | Phosphate + Guanosine <-> Guanine + Ribose 1-phosphate | cytosol_0 | 2.4.2.1, 2.4.2.15 | ACZ81_RS05325 | -
GMP diphosphate 5 phospho alpha D ribosyltransferase | PRPP + Guanine -> PPi + H+ + GMP | cytosol_0 | 2.4.2.22, 2.4.2.7, 2.4.2.8 | ACZ81_RS12820 or ACZ81_RS08170 | -
ATP GMP phosphotransferase | ATP + H+ + GMP <-> ADP + GDP | cytosol_0 | 2.7.4.8 | ACZ81_RS00535 | -
Guanine aminohydrolase | H2O + H+ + Guanine -> NH3 + XAN | cytosol_0 | 3.5.4.3 | ACZ81_RS07780 | -
hypoxanthine NAD plus oxidoreductase | H2O + NAD + HYXN <-> NADH + H+ + XAN | cytosol_0 | 1.17.1.4 | ACZ81_RS14185 or ACZ81_RS14175 or ACZ81_RS14180 or ACZ81_RS11310 or ACZ81_RS07800 or ACZ81_RS07805 | -
xanthine:NAD+ oxidoreductase | H2O + NAD + XAN -> NADH + H+ + Urate | cytosol_0 | 1.1.1.204, 1.17.1.4 | ACZ81_RS07800 or ACZ81_RS07805 or ACZ81_RS14175 or ACZ81_RS11310 or ACZ81_RS14180 | -
Xanthosine ribohydrolase | H2O + Xanthosine <-> D-Ribose + XAN | cytosol_0 | 3.2.2.1, 3.2.2.8 | ACZ81_RS14570 | -
Adenosine ribohydrolase | H2O + Adenosine <-> D-Ribose + Adenine | cytosol_0 | 3.2.2.1, 3.2.2.7, 3.2.2.8 | ACZ81_RS14570 | -
Inosine ribohydrolase | H2O + Inosine <-> D-Ribose + HYXN | cytosol_0 | 3.2.2.1, 3.2.2.2, 3.2.2.8 | ACZ81_RS14570 | -
Guanosine ribohydrolase | H2O + Guanosine <-> D-Ribose + Guanine | cytosol_0 | 3.2.2.1, 3.2.2.8 | ACZ81_RS14570 | -
IMP diphosphate phospho D ribosyltransferase | PRPP + HYXN -> PPi + H+ + IMP | cytosol_0 | 2.4.2.8 | ACZ81_RS08170 | -
IMP:L-aspartate ligase (GDP-forming) | GTP + L-Aspartate + IMP -> Phosphate + GDP + 2 H+ + Adenylosuccinate | cytosol_0 | 6.3.4.4 | ACZ81_RS02370 | -
N6 1 2 dicarboxyethylAMP AMP lyase fumarate forming | Adenylosuccinate <-> AMP + Fumarate | cytosol_0 | 4.3.2.2 | ACZ81_RS09180 | -
1 5 Phosphoribosyl 5 amino 4 N succinocarboxamide imidazole AMP lyase | SAICAR <-> H+ + Fumarate + AICAR | cytosol_0 | 4.3.2.2 | ACZ81_RS09180 | -
1 5 Phosphoribosyl 5 amino 4 imidazolecarboxamide pyrophosphate phosphoribosyltransferase | PPi + H+ + AICAR <-> PRPP + 5-Amino-4-imidazolecarboxyamide | cytosol_0 | 2.4.2.7 | ACZ81_RS12820 | -
AMP diphosphate phospho D ribosyltransferase | PRPP + Adenine -> PPi + AMP + H+ | cytosol_0 | 2.4.2.7, 2.4.2.8 | ACZ81_RS12820 | -
5 phosphoribosylamine diphosphate phospho alpha D ribosyltransferase glutamate amidating | H2O + L-Glutamine + PRPP -> PPi + L-Glutamate + H+ + 5-Phosphoribosylamine | cytosol_0 | 2.4.2.14 | ACZ81_RS12265 | -
5-Phospho-D-ribosylamine:glycine ligase (ADP-forming) | ATP + Glycine + 5-Phosphoribosylamine -> ADP + Phosphate + H+ + GAR | cytosol_0 | 6.3.4.13 | ACZ81_RS19210 | -
10 Formyltetrahydrofolate 5 phosphoribosylglycinamide formyltransferase | 10-Formyltetrahydrofolate + GAR <-> H+ + Tetrahydrofolate + N-Formyl-GAR | cytosol_0 | 2.1.2.2 | ACZ81_RS10825 | -
10 Formyltetrahydrofolate 5 phosphoribosyl 5 amino 4 imidazolecarboxamide formyltransferase | 10-Formyltetrahydrofolate + AICAR <-> Tetrahydrofolate + FAICAR | cytosol_0 | 2.1.2.3 | ACZ81_RS19200 | -
IMP 1,2-hydrolase (decyclizing) | H2O + IMP <-> FAICAR | cytosol_0 | 2.1.2.3, 3.5.4.10 | ACZ81_RS19200 | -
5 Phosphoribosylformylglycinamide L glutamine amido ligase ADP forming | H2O + ATP + L-Glutamine + N-Formyl-GAR -> ADP + Phosphate + L-Glutamate + H+ + 5'-Phosphoribosylformylglycinamidine | cytosol_0 | 6.3.5.3 | ACZ81_RS04940 | -
2 Formamido N1 5 phosphoribosylacetamidine cyclo ligase ADP forming | ATP + 5'-Phosphoribosylformylglycinamidine -> ADP + Phosphate + H+ + AIR | cytosol_0 | 6.3.3.1 | ACZ81_RS10820 | -
5 amino 1 5 phospho D ribosylimidazole carbon dioxide ligase ADP forming | ATP + H2CO3 + AIR -> ADP + Phosphate + H+ + 5-phosphoribosyl-5-carboxyaminoimidazole | cytosol_0 | 6.3.4.18 | ACZ81_RS02315 | -
5-carboxyamino-1-(5-phospho-D-ribosyl)imidazole carboxymutase | 5-phosphoribosyl-5-carboxyaminoimidazole <-> 5'-Phosphoribosyl-4-carboxy-5-aminoimidazole | cytosol_0 | 5.4.99.18 | ACZ81_RS02310 | -
1-(5-Phospho-D-ribosyl)-5-amino-4-imidazolecarboxylate carboxy-lyase | H+ + 5'-Phosphoribosyl-4-carboxy-5-aminoimidazole -> CO2 + AIR | cytosol_0 | 4.1.1.21 | ACZ81_RS02310 | -
1 5 Phosphoribosyl 5 amino 4 carboxyimidazole L aspartate ligase ADP forming | ATP + L-Aspartate + 5'-Phosphoribosyl-4-carboxy-5-aminoimidazole -> ADP + Phosphate + H+ + SAICAR | cytosol_0 | 6.3.2.6 | ACZ81_RS10750 | -
XMP:pyrophosphate phosphoribosyltransferase | PRPP + XAN -> PPi + H+ + XMP | cytosol_0 | 2.4.2.22, 2.4.2.8 | ACZ81_RS08170 | -
Xanthosine-5'-phosphate:ammonia ligase (AMP-forming) | ATP + NH3 + XMP -> PPi + AMP + 3 H+ + GMP | cytosol_0 | 6.3.4.1, 6.3.5.2 | ACZ81_RS13425 | -
Xanthosine 5'-phosphate phosphohydrolase | H2O + XMP -> Phosphate + Xanthosine | cytosol_0 | 3.1.3.5 | ACZ81_RS19360 or ACZ81_RS03135 | -
Xanthosine:orthophosphate ribosyltransferase | Phosphate + Xanthosine <-> XAN + Ribose 1-phosphate | cytosol_0 | 2.4.2.-, 2.4.2.1 | ACZ81_RS05325 | -
inosine phosphate alpha D ribosyltransferase | Phosphate + Inosine <-> HYXN + Ribose 1-phosphate | cytosol_0 | 2.4.2.1, 2.4.2.15 | ACZ81_RS05325 | -
Adenosine phosphate alpha D ribosyltransferase | Phosphate + Adenosine <-> Adenine + Ribose 1-phosphate | cytosol_0 | 2.4.2.1 | ACZ81_RS05325 | -
Adenine aminohydrolase | H2O + H+ + Adenine -> NH3 + HYXN | cytosol_0 | 3.5.4.2 | ACZ81_RS15165 or ACZ81_RS07830 | -
AMP phosphoribohydrolase | H2O + AMP <-> ribose-5-phosphate + Adenine | cytosol_0 | 3.2.2.4 | ACZ81_RS04755 | -
IMP:NAD+ oxidoreductase | H2O + NAD + IMP <-> NADH + H+ + XMP | cytosol_0 | 1.1.1.205 | ACZ81_RS13430 | -
Inosine 5'-monophosphate phosphohydrolase | H2O + IMP -> Phosphate + Inosine | cytosol_0 | 3.1.3.5, 3.1.3.99 | ACZ81_RS19360 or ACZ81_RS03135 | -
ATP:AMP phosphotransferase | ATP + AMP + H+ <-> 2 ADP | cytosol_0 | 2.7.4.3 | ACZ81_RS12780 | -
2'-Deoxyguanosine 5'-monophosphate phosphohydrolase | H2O + dGMP -> Phosphate + Deoxyguanosine | cytosol_0 | 3.1.3.5 | ACZ81_RS11245 or ACZ81_RS19360 or ACZ81_RS03135 | -
dGTP triphosphohydrolase | H2O + dGTP <-> Deoxyguanosine + Triphosphate | cytosol_0 | 3.1.5.1 | ACZ81_RS11250 | -
ATP ADP phosphatransferase | <-> | several | - | ACZ81_RS13495 | -
ATP GDP phosphotransferase | ATP + GDP <-> ADP + GTP | cytosol_0 | 2.7.4.6 | ACZ81_RS13495 | -
Adenosine 5'-monophosphate phosphohydrolase | H2O + AMP -> Phosphate + Adenosine | cytosol_0 | 3.1.3.5 | ACZ81_RS03135 or ACZ81_RS19360 | -
Adenosine aminohydrolase | H2O + H+ + Adenosine -> NH3 + Inosine | cytosol_0 | 3.5.4.4 | ACZ81_RS14300 or ACZ81_RS15165 or ACZ81_RS07870 or ACZ81_RS07830 | -
P1 P4 bis5 adenosyl tetraphosphate nucleotidebisphosphohydrolase | H2O + AppppA -> 2 ADP | cytosol_0 | 3.6.1.41 | ACZ81_RS03480 | -
ATP:(d)GMP phosphotransferase | ATP + H+ + dGMP <-> ADP + dGDP | cytosol_0 | 2.7.4.12, 2.7.4.8 | ACZ81_RS00535 | -
dGTP pyruvate 2 O phosphotransferase | Pyruvate + dGTP <-> Phosphoenolpyruvate + H+ + dGDP | cytosol_0 | 2.7.1.40 | ACZ81_RS11765 | -
dATP pyruvate 2 O phosphotransferase | Pyruvate + dATP <-> Phosphoenolpyruvate + H+ + dADP | cytosol_0 | 2.7.1.40 | ACZ81_RS11765 | -
ATP dAMP phosphotransferase | ATP + H+ + dAMP <-> ADP + dADP | cytosol_0 | 2.7.4.11, 2.7.4.3 | ACZ81_RS12780 | -
ATP dADP phosphotransferase | ATP + dADP <-> ADP + dATP | cytosol_0 | 2.7.4.6 | ACZ81_RS13495 | -
ATP dGDP phosphotransferase | ATP + dGDP <-> ADP + dGTP | cytosol_0 | 2.7.4.6 | ACZ81_RS13495 | -
ADPribose ribophosphohydrolase | H2O + ADPribose -> AMP + 2 H+ + ribose-5-phosphate | cytosol_0 | 3.6.1.-, 3.6.1.13, 3.6.1.21 | ACZ81_RS19365 or ACZ81_RS02940 or ACZ81_RS07115 | -
2 Deoxyadenosine 5 diphosphate oxidized thioredoxin 2 oxidoreductase | ADP + trdrd -> H2O + dADP + trdox | cytosol_0 | 1.17.4.1 | ACZ81_RS10705 or ACZ81_RS10700 | -
ATP:sulfate adenylyltransferase | ATP + Sulfate -> PPi + APS | cytosol_0 | 2.7.7.4 | ACZ81_RS06095 or ACZ81_RS06080 | -
ATP:adenylylsulfate 3'-phosphotransferase | ATP + APS -> ADP + 3-phosphoadenylylsulfate + H+ | cytosol_0 | 2.7.1.25 | ACZ81_RS06090 | -
GTP pyruvate 2 O phosphotransferase | Pyruvate + GTP -> GDP + Phosphoenolpyruvate + H+ | cytosol_0 | 2.7.1.40 | ACZ81_RS11765 | -
GTP diphosphate lyase cyclizing 3 5 cyclic GMP forming | GTP -> PPi + H+ + cGMP | cytosol_0 | 4.6.1.1, 4.6.1.2 | ACZ81_RS01835 or ACZ81_RS14140 or ACZ81_RS09175 | -
ATP GTP 3 diphosphotransferase | ATP + GTP -> AMP + 2 H+ + Guanosine 5'-triphosphate,3'-diphosphate | cytosol_0 | 2.7.6.5 | ACZ81_RS00545 or ACZ81_RS03560 | -
Guanosine 3'-diphosphate 5'-triphosphate 5'-phosphohydrolase | H2O + Guanosine 5'-triphosphate,3'-diphosphate -> Phosphate + H+ + Guanosine 3',5'-bis(diphosphate) | cytosol_0 | 3.6.1.11, 3.6.1.40 | ACZ81_RS02275 or ACZ81_RS04010 | -
guanosine 3 5 bisdiphosphate 3 diphosphohydrolase | H2O + Guanosine 3',5'-bis(diphosphate) -> PPi + GDP | cytosol_0 | 3.1.7.2 | ACZ81_RS00545 | -
ATP diphosphate lyase cyclizing 3 5 cyclic AMP forming | ATP -> PPi + H+ + cAMP | cytosol_0 | 4.6.1.1 | ACZ81_RS09175 or ACZ81_RS01835 or ACZ81_RS14140 | -
Adenosine 3',5'-phosphate 5'-nucleotidohydrolase | H2O + cAMP <-> AMP + H+ | cytosol_0 | 3.1.4.17, 3.1.4.53 | ACZ81_RS02950 | -
GTP phosphohydrolase (vesicle-releasing) | H2O + GTP -> Phosphate + GDP + H+ | cytosol_0 | 3.6.1.15, 3.6.1.5, 3.6.5.1 | ACZ81_RS18295 | -
2'-Deoxyadenosine 5'-monophosphate phosphohydrolase | H2O + dAMP -> Phosphate + Deoxyadenosine | cytosol_0 | 3.1.3.5 | ACZ81_RS11245 or ACZ81_RS19360 or ACZ81_RS03135 | -
Deoxyadenosine aminohydrolase | H2O + H+ + Deoxyadenosine -> NH3 + Deoxyinosine | cytosol_0 | 3.5.4.4 | ACZ81_RS14300 or ACZ81_RS15165 or ACZ81_RS07830 or ACZ81_RS07870 | -
GTP diphosphohydrolase diphosphate forming | H2O + GTP -> PPi + 2 H+ + GMP | cytosol_0 | 3.6.1.19, 3.6.1.8 | ACZ81_RS03565 | -
2 Deoxyguanosine 5 diphosphate oxidized thioredoxin 2 oxidoreductase | GDP + trdrd -> H2O + dGDP + trdox | cytosol_0 | 1.17.4.1 | ACZ81_RS10705 or ACZ81_RS10700 | -
ATP diphosphohydrolase diphosphate forming | H2O + ATP -> PPi + AMP + 2 H+ | cytosol_0 | 3.6.1.8 | ACZ81_RS03565 | -
5-Hydroxyisourate amidohydrolase | H2O + 5-Hydroxyisourate -> H+ + 5-Hydroxy-2-oxo-4-ureido-2,5-dihydro-1H-imidazole-5-carboxylate | cytosol_0 | 3.5.2.17 | ACZ81_RS07785 | -
rxn04457 | 5-Hydroxy-2-oxo-4-ureido-2,5-dihydro-1H-imidazole-5-carboxylate -> CO2 + (R)-Allantoin | cytosol_0 | - | unknown gene | -
2 oxo 4 hydroxy 4 carboxy 5 ureidoimidazoline decarboxylase | 5-Hydroxy-2-oxo-4-ureido-2,5-dihydro-1H-imidazole-5-carboxylate -> CO2 + Allantoin | cytosol_0 | 4.1.1.- | ACZ81_RS07790 | -
5-hydroxy-2-oxo-4-ureido-2,5-dihydro-1H-imidazole-5-carboxylate carboxy-lyase [(S)-allantoin-forming] | H+ + 5-Hydroxy-2-oxo-4-ureido-2,5-dihydro-1H-imidazole-5-carboxylate -> CO2 + (S)-(+)-allantoin | cytosol_0 | 4.1.1.97 | ACZ81_RS07790 | -
allantoate amidinohydrolase (decarboxylating) | H2O + 2 H+ + Allantoate -> CO2 + NH3 + Ureidoglycine | cytosol_0 | 3.5.3.9 | ACZ81_RS07880 | -
ATP dIDP phosphotransferase | ATP + dIDP <-> ADP + dITP | cytosol_0 | 2.7.4.6 | ACZ81_RS13495 | -
2'-Deoxyinosine-5'-triphosphate pyrophosphohydrolase | H2O + dITP -> PPi + 2 H+ + dIMP | cytosol_0 | 3.6.1.-, 3.6.1.19 | ACZ81_RS04510 | -
Inosine 5'-triphosphate pyrophosphohydrolase | H2O + ITP -> PPi + 2 H+ + IMP | cytosol_0 | 3.6.1.-, 3.6.1.19, 3.6.1.8 | ACZ81_RS03565 or ACZ81_RS04510 | -
ATP IDP phosphotransferase | ATP + IDP <-> ADP + ITP | cytosol_0 | 2.7.4.6 | ACZ81_RS13495 | -
ITP phosphohydrolase | H2O + ITP -> Phosphate + H+ + IDP | cytosol_0 | 3.6.1.-, 3.6.1.15, 3.6.1.5 | ACZ81_RS02185 or ACZ81_RS19355 | -

Subsystem: Purine metabolism